formaldehyde assimilation I (serine pathway) in an organism or community that the file does not name
Subsystem of GCA_000010425.1 (dienerlab/2026_strain_course), a genome-scale metabolic model of an organism or community that the file does not name. It holds 10 reactions and 7 genes.

1. (S)-Malate:CoA ligase (ADP-forming) (rxn00934_c0), EC 6.2.1.9
   ATP + CoA + L-Malate => Phosphate + ADP + Malyl-CoA  (cytosol)
   Genes: AP009256_1_835 and AP009256_1_836

2. 3-phospho-D-glycerate 1,2-phosphomutase (rxn01216_c0), EC 5.4.2.11
   H+ + 1,3-Bisphospho-D-glycerate => DPG  (cytosol)
   Genes: AP009256_1_389

3. 2,3-bisphospho-D-glycerate 2-phosphohydrolase (rxn01104_c0), EC 5.4.2.11
   H2O + DPG => Phosphate + 2 H+ + 3-Phosphoglycerate  (cytosol)
   Genes: AP009256_1_389

4. 2-Phospho-D-glycerate 2,3-phosphomutase (rxn01106_c0), EC 5.4.2.11
   2-Phospho-D-glycerate <=> 3-Phosphoglycerate  (cytosol)
   Genes: AP009256_1_389

5. 3-Phospho-D-erythronate hydro-lyase (rxn02936_c0), EC 4.2.1.11
   3-Phospho-D-erythronate <=> H2O + Phosphoenol-4-deoxy-3-tetrulosonate  (cytosol)
   Genes: AP009256_1_666

6. ATP:(R)-glycerate 2-phosphotransferase (rxn08647_c0), EC 2.7.1.165
   ATP + Glycerate => H+ + ADP + 2-Phospho-D-glycerate  (cytosol)
   Genes: AP009256_1_1243

7. 2-phospho-D-glycerate hydro-lyase (phosphoenolpyruvate-forming) (rxn00459_c0), EC 4.2.1.11
   2-Phospho-D-glycerate <=> H2O + Phosphoenolpyruvate  (cytosol)
   Genes: AP009256_1_666

8. phosphate:oxaloacetate carboxy-lyase (adding phosphate;phosphoenolpyruvate-forming) (rxn00251_c0), EC 4.1.1.31
   H2O + CO2 + Phosphoenolpyruvate => Phosphate + H+ + Oxaloacetate  (cytosol)
   Genes: AP009256_1_26

9. 5,10-Methylenetetrahydrofolate:glycine hydroxymethyltransferase (rxn00692_c0), EC 2.1.2.1
   H2O + Glycine + 5-10-Methylenetetrahydrofolate <=> L-Serine + Tetrahydrofolate  (cytosol)
   Genes: AP009256_1_939

10. 5,10-methylenetetrahydromethanopterin:glycine hydroxymethyltransferase (rxn15964_c0), EC 2.1.2.1
   L-Serine + H4MPT => H2O + Glycine + 5,10-Methylenetetrahydromethanopterin  (cytosol)
   Genes: AP009256_1_939 Closed in the default model.